A KEGG organism pathway
Organism: Staphylococcus aureus subsp. aureus ST398 (MRSA) (Prokaryotes > Bacteria > Bacilli > Staphylococcus)
Genes are placed on KEGG's reference pathway by orthology. The organism may not use every step.

Reaction sequence 1:
(1) Pyruvate + Thiamin diphosphate => 2-(alpha-Hydroxyethyl)thiamine diphosphate. Pyruvate + Thiamin diphosphate <=> 2-(alpha-Hydroxyethyl)thiamine diphosphate + CO2 (R00014, EC 1.2.4.1). Catalysed by pyruvate dehydrogenase E1 component subunit alpha: pdhA (SAPIG1090); pyruvate dehydrogenase E1 component subunit beta: SAPIG1091.
(2) 2-(alpha-Hydroxyethyl)thiamine diphosphate + Enzyme N6-(lipoyl)lysine <=> [Dihydrolipoyllysine-residue acetyltransferase] S-acetyldihydrolipoyllysine + Thiamin diphosphate (R03270, EC 1.2.4.1). Catalysed by pyruvate dehydrogenase E1 component subunit alpha: pdhA; pyruvate dehydrogenase E1 component subunit beta: SAPIG1091.
(3) [Dihydrolipoyllysine-residue acetyltransferase] S-acetyldihydrolipoyllysine => Acetyl-CoA + Enzyme N6-(dihydrolipoyl)lysine. Acetyl-CoA + Enzyme N6-(dihydrolipoyl)lysine <=> CoA + [Dihydrolipoyllysine-residue acetyltransferase] S-acetyldihydrolipoyllysine (R02569, EC 2.3.1.12). Catalysed by pyruvate dehydrogenase E2 component (dihydrolipoyllysine-residue acetyltransferase): SAPIG1092.
  Alternative to steps 1-3: Pyruvate => Acetyl-CoA. Pyruvate + CoA + NAD+ <=> Acetyl-CoA + CO2 + NADH + H+ (R00209, EC 1.2.1.104). Catalysed by pyruvate dehydrogenase E1 component subunit alpha: pdhA; pyruvate dehydrogenase E1 component subunit beta: SAPIG1091; dihydrolipoyl dehydrogenase: lpdA (SAPIG1093), lpdA (SAPIG1584); pyruvate dehydrogenase E2 component (dihydrolipoyllysine-residue acetyltransferase): SAPIG1092.
(4) Enzyme N6-(dihydrolipoyl)lysine <=> Enzyme N6-(lipoyl)lysine. Enzyme N6-(dihydrolipoyl)lysine + NAD+ <=> Enzyme N6-(lipoyl)lysine + NADH + H+ (R07618, EC 1.8.1.4). Catalysed by dihydrolipoyl dehydrogenase: lpdA.

Reaction sequence 2:
(1) Glycine + Lipoylprotein <=> [Protein]-S8-aminomethyldihydrolipoyllysine + CO2 (R03425, EC 1.4.4.2). Catalysed by glycine cleavage system P protein (glycine dehydrogenase) subunit 1: SAPIG1601; glycine cleavage system P protein (glycine dehydrogenase) subunit 2: SAPIG1600.
(2) [Protein]-S8-aminomethyldihydrolipoyllysine + Tetrahydrofolate <=> Dihydrolipoylprotein + 5,10-Methylenetetrahydrofolate + Ammonia (R04125, EC 2.1.2.10). Catalysed by glycine cleavage system T protein (aminomethyltransferase): gcvT (SAPIG1602).
(3) Dihydrolipoylprotein <=> Lipoylprotein. Dihydrolipoylprotein + NAD+ <=> Lipoylprotein + NADH + H+ (R03815, EC 1.8.1.4). Catalysed by dihydrolipoyl dehydrogenase: lpdA.
(4) From the substrate of step 2: Glycine + Tetrahydrofolate => Ammonia + 5,10-Methylenetetrahydrofolate. Glycine + Tetrahydrofolate + NAD+ <=> 5,10-Methylenetetrahydrofolate + Ammonia + CO2 + NADH + H+ (R01221, EC 1.4.1.27). Catalysed by glycine cleavage system P protein (glycine dehydrogenase) subunit 1: SAPIG1601; glycine cleavage system P protein (glycine dehydrogenase) subunit 2: SAPIG1600; dihydrolipoyl dehydrogenase: lpdA; glycine cleavage system T protein (aminomethyltransferase): gcvT; glycine cleavage system H protein: gcvH (SAPIG0887).

Reaction sequence 3:
(1) Octanoyl-[acp] => [Glycine cleavage system H]-N6-octanoyl-L-lysine. Octanoyl-[acp] + Glycine cleavage system H <=> [Glycine cleavage system H]-N6-octanoyl-L-lysine + Acyl-carrier protein (R12428, EC 2.3.1.181). Catalysed by lipoyl(octanoyl) transferase: SAPIG1598.
(2) [Glycine cleavage system H]-N6-octanoyl-L-lysine => Dihydrolipoylprotein. [Glycine cleavage system H]-N6-octanoyl-L-lysine + [Fe-S] cluster scaffold protein carrying a [4Fe-4S]2+ cluster + 2 S-Adenosyl-L-methionine + 2 Reduced [2Fe-2S] ferredoxin + 8 H+ <=> Dihydrolipoylprotein + [Fe-S] cluster scaffold protein + 2 Hydrogen sulfide + 4 Fe2+ + 2 L-Methionine + 2 5'-Deoxyadenosine + 2 Oxidized [2Fe-2S] ferredoxin (R12424, EC 2.8.1.8). Catalysed by lipoyl synthase: lipA (SAPIG0908).
(3) Dihydrolipoylprotein => Enzyme N6-(dihydrolipoyl)lysine. Dihydrolipoylprotein + Lipoyl-carrier protein E2 <=> Glycine cleavage system H + Enzyme N6-(dihydrolipoyl)lysine (R12432, EC 2.3.1.204). Catalysed by lipoyl-[GcvH]:protein N-lipoyltransferase: SAPIG0663.

Further reactions:
  [Lipoyl-carrier protein E2]-N6-octanoyl-L-lysine => Enzyme N6-(dihydrolipoyl)lysine. [Lipoyl-carrier protein E2]-N6-octanoyl-L-lysine + [Fe-S] cluster scaffold protein carrying a [4Fe-4S]2+ cluster + 2 S-Adenosyl-L-methionine + 2 Reduced [2Fe-2S] ferredoxin + 8 H+ <=> Enzyme N6-(dihydrolipoyl)lysine + [Fe-S] cluster scaffold protein + 2 Hydrogen sulfide + 4 Fe2+ + 2 L-Methionine + 2 5'-Deoxyadenosine + 2 Oxidized [2Fe-2S] ferredoxin (R12423, EC 2.8.1.8). Catalysed by lipoyl synthase: lipA.
  Links Enzyme N6-(dihydrolipoyl)lysine + 2-Methylpropanoyl-CoA and [Dihydrolipoyllysine-residue (2-methylpropanoyl)transferase] S-(2-methylpropanoyl)dihydrolipoyllysine. 2-Methylpropanoyl-CoA + Enzyme N6-(dihydrolipoyl)lysine <=> CoA + [Dihydrolipoyllysine-residue (2-methylpropanoyl)transferase] S-(2-methylpropanoyl)dihydrolipoyllysine (R02662, EC 2.3.1.168). Catalysed by 2-oxoisovalerate dehydrogenase E2 component (dihydrolipoyl transacylase): SAPIG1581.
  Links Enzyme N6-(dihydrolipoyl)lysine + (S)-2-Methylbutanoyl-CoA and [Dihydrolipoyllysine-residue (2-methylpropanoyl)transferase] S-(2-methylbutanoyl)dihydrolipoyllysine. (S)-2-Methylbutanoyl-CoA + Enzyme N6-(dihydrolipoyl)lysine <=> CoA + [Dihydrolipoyllysine-residue (2-methylpropanoyl)transferase] S-(2-methylbutanoyl)dihydrolipoyllysine (R03174, EC 2.3.1.168). Catalysed by 2-oxoisovalerate dehydrogenase E2 component (dihydrolipoyl transacylase): SAPIG1581.
  Links Enzyme N6-(dihydrolipoyl)lysine + 3-Methylbutanoyl-CoA and [Dihydrolipoyllysine-residue (2-methylpropanoyl)transferase] S-(3-methylbutanoyl)dihydrolipoyllysine. 3-Methylbutanoyl-CoA + Enzyme N6-(dihydrolipoyl)lysine <=> CoA + [Dihydrolipoyllysine-residue (2-methylpropanoyl)transferase] S-(3-methylbutanoyl)dihydrolipoyllysine (R04097, EC 2.3.1.168). Catalysed by 2-oxoisovalerate dehydrogenase E2 component (dihydrolipoyl transacylase): SAPIG1581.
  2-Oxoglutarate + Thiamin diphosphate => 3-Carboxy-1-hydroxypropyl-ThPP. 2-Oxoglutarate + Thiamin diphosphate <=> 3-Carboxy-1-hydroxypropyl-ThPP + CO2 (R00621, EC 1.2.4.2). Catalysed by 2-oxoglutarate dehydrogenase E1 component: sucA (SAPIG1415).
  3-Carboxy-1-hydroxypropyl-ThPP + Enzyme N6-(lipoyl)lysine <=> [Dihydrolipoyllysine-residue succinyltransferase] S-succinyldihydrolipoyllysine + Thiamin diphosphate (R03316, EC 1.2.4.2). Catalysed by 2-oxoglutarate dehydrogenase E1 component: sucA.
  Links Thiamin diphosphate + 3-Methyl-2-oxobutanoic acid and 2-Methyl-1-hydroxypropyl-ThPP. 3-Methyl-2-oxobutanoic acid + Thiamin diphosphate <=> 2-Methyl-1-hydroxypropyl-ThPP + CO2 (R07599, EC 1.2.4.4). Catalysed by 2-oxoisovalerate dehydrogenase E1 component subunit alpha: SAPIG1583; 2-oxoisovalerate dehydrogenase E1 component subunit beta: SAPIG1582.
  Links 2-Methyl-1-hydroxypropyl-ThPP + Enzyme N6-(lipoyl)lysine and Thiamin diphosphate + [Dihydrolipoyllysine-residue (2-methylpropanoyl)transferase] S-(2-methylpropanoyl)dihydrolipoyllysine. 2-Methyl-1-hydroxypropyl-ThPP + Enzyme N6-(lipoyl)lysine <=> [Dihydrolipoyllysine-residue (2-methylpropanoyl)transferase] S-(2-methylpropanoyl)dihydrolipoyllysine + Thiamin diphosphate (R07600, EC 1.2.4.4). Catalysed by 2-oxoisovalerate dehydrogenase E1 component subunit alpha: SAPIG1583; 2-oxoisovalerate dehydrogenase E1 component subunit beta: SAPIG1582.
  Links Thiamin diphosphate + 4-Methyl-2-oxopentanoate and 3-Methyl-1-hydroxybutyl-ThPP. 4-Methyl-2-oxopentanoate + Thiamin diphosphate <=> 3-Methyl-1-hydroxybutyl-ThPP + CO2 (R07601, EC 1.2.4.4). Catalysed by 2-oxoisovalerate dehydrogenase E1 component subunit alpha: SAPIG1583; 2-oxoisovalerate dehydrogenase E1 component subunit beta: SAPIG1582.
  Links 3-Methyl-1-hydroxybutyl-ThPP + Enzyme N6-(lipoyl)lysine and Thiamin diphosphate + [Dihydrolipoyllysine-residue (2-methylpropanoyl)transferase] S-(3-methylbutanoyl)dihydrolipoyllysine. 3-Methyl-1-hydroxybutyl-ThPP + Enzyme N6-(lipoyl)lysine <=> [Dihydrolipoyllysine-residue (2-methylpropanoyl)transferase] S-(3-methylbutanoyl)dihydrolipoyllysine + Thiamin diphosphate (R07602, EC 1.2.4.4). Catalysed by 2-oxoisovalerate dehydrogenase E1 component subunit alpha: SAPIG1583; 2-oxoisovalerate dehydrogenase E1 component subunit beta: SAPIG1582.
  Links Thiamin diphosphate + (S)-3-Methyl-2-oxopentanoic acid and 2-Methyl-1-hydroxybutyl-ThPP. (S)-3-Methyl-2-oxopentanoic acid + Thiamin diphosphate <=> 2-Methyl-1-hydroxybutyl-ThPP + CO2 (R07603, EC 1.2.4.4). Catalysed by 2-oxoisovalerate dehydrogenase E1 component subunit alpha: SAPIG1583; 2-oxoisovalerate dehydrogenase E1 component subunit beta: SAPIG1582.
  Links 2-Methyl-1-hydroxybutyl-ThPP + Enzyme N6-(lipoyl)lysine and Thiamin diphosphate + [Dihydrolipoyllysine-residue (2-methylpropanoyl)transferase] S-(2-methylbutanoyl)dihydrolipoyllysine. 2-Methyl-1-hydroxybutyl-ThPP + Enzyme N6-(lipoyl)lysine <=> [Dihydrolipoyllysine-residue (2-methylpropanoyl)transferase] S-(2-methylbutanoyl)dihydrolipoyllysine + Thiamin diphosphate (R07604, EC 1.2.4.4). Catalysed by 2-oxoisovalerate dehydrogenase E1 component subunit alpha: SAPIG1583; 2-oxoisovalerate dehydrogenase E1 component subunit beta: SAPIG1582.
  [Dihydrolipoyllysine-residue succinyltransferase] S-glutaryldihydrolipoyllysine => Enzyme N6-(dihydrolipoyl)lysine + Glutaryl-CoA. Glutaryl-CoA + Enzyme N6-(dihydrolipoyl)lysine <=> CoA + [Dihydrolipoyllysine-residue succinyltransferase] S-glutaryldihydrolipoyllysine (R02571, EC 2.3.1.61). Catalysed by 2-oxoglutarate dehydrogenase E2 component (dihydrolipoamide succinyltransferase): sucB (SAPIG1414).
  [Dihydrolipoyllysine-residue succinyltransferase] S-succinyldihydrolipoyllysine => Succinyl-CoA + Enzyme N6-(dihydrolipoyl)lysine. Succinyl-CoA + Enzyme N6-(dihydrolipoyl)lysine <=> CoA + [Dihydrolipoyllysine-residue succinyltransferase] S-succinyldihydrolipoyllysine (R02570, EC 2.3.1.61). Catalysed by 2-oxoglutarate dehydrogenase E2 component (dihydrolipoamide succinyltransferase): sucB.
  (R)-Lipoate => Lipoyl-AMP. ATP + (R)-Lipoate <=> Diphosphate + Lipoyl-AMP (R07770, EC 6.3.1.20). Catalysed by lipoate---protein ligase: SAPIG0408, SAPIG1025.
  Octanoic acid => [Lipoyl-carrier protein E2]-N6-octanoyl-L-lysine. ATP + Octanoic acid + Lipoyl-carrier protein E2 <=> [Lipoyl-carrier protein E2]-N6-octanoyl-L-lysine + AMP + Diphosphate (R12429, EC 6.3.1.20). Catalysed by lipoate---protein ligase: SAPIG0408, SAPIG1025.
  (R)-Lipoate => Lipoylprotein. ATP + (R)-Lipoate + Glycine cleavage system H <=> Lipoylprotein + AMP + Diphosphate (R12433, EC 6.3.1.20). Catalysed by lipoate---protein ligase: SAPIG0408, SAPIG1025.
  Dihydrolipoate => Dihydrolipoyl-AMP. ATP + Dihydrolipoate <=> Dihydrolipoyl-AMP + Diphosphate (R12434). Catalysed by lipoate---protein ligase: SAPIG0408, SAPIG1025.
  (R)-Lipoate => Enzyme N6-(lipoyl)lysine. ATP + (R)-Lipoate + Lipoyl-carrier protein E2 <=> Enzyme N6-(lipoyl)lysine + AMP + Diphosphate (R12449, EC 6.3.1.20). Catalysed by lipoate---protein ligase: SAPIG0408, SAPIG1025.

Compounds on the reference map, across all species:
CO2; Ammonia; Pyruvate; Acetyl-CoA; 2-Oxoglutarate; Glycine; Thiamin diphosphate; Succinyl-CoA; Tetrahydrofolate; 3-Methyl-2-oxobutanoic acid; 5,10-Methylenetetrahydrofolate; 4-Methyl-2-oxopentanoate; 2-Oxoadipate; Glutaryl-CoA; 2-Methylpropanoyl-CoA; (S)-3-Methyl-2-oxopentanoic acid; [Protein]-S8-aminomethyldihydrolipoyllysine; Octanoyl-CoA; Lipoylprotein; Dihydrolipoate; 3-Methylbutanoyl-CoA; Dihydrolipoylprotein; 2-(alpha-Hydroxyethyl)thiamine diphosphate; 3-Carboxy-1-hydroxypropyl-ThPP; Octanoyl-[acp]; [Dihydrolipoyllysine-residue succinyltransferase] S-glutaryldihydrolipoyllysine; Octanoic acid; Enzyme N6-(lipoyl)lysine; Enzyme N6-(dihydrolipoyl)lysine; 3-Methyl-1-hydroxybutyl-ThPP; [Dihydrolipoyllysine-residue (2-methylpropanoyl)transferase] S-(3-methylbutanoyl)dihydrolipoyllysine; 2-Methyl-1-hydroxypropyl-ThPP; [Dihydrolipoyllysine-residue (2-methylpropanoyl)transferase] S-(2-methylpropanoyl)dihydrolipoyllysine; 2-Methyl-1-hydroxybutyl-ThPP; [Dihydrolipoyllysine-residue (2-methylpropanoyl)transferase] S-(2-methylbutanoyl)dihydrolipoyllysine; (S)-2-Methylbutanoyl-CoA; Lipoyl-AMP; (R)-Lipoate; [Dihydrolipoyllysine-residue succinyltransferase] S-succinyldihydrolipoyllysine; [Dihydrolipoyllysine-residue acetyltransferase] S-acetyldihydrolipoyllysine; [Glycine cleavage system H]-N6-octanoyl-L-lysine; [Lipoyl-carrier protein E2]-N6-octanoyl-L-lysine; Dihydrolipoyl-AMP; 4-Carboxy-1-hydroxybutyryl-ThPP

Name of this pathway: Lipoic acid metabolism - Staphylococcus aureus subsp. aureus ST398 (MRSA)
KEGG pathway sug00785
Class: Metabolism > Metabolism of cofactors and vitamins

Modules complete in this genome:
  Glycine cleavage system (M00621)
  Pyruvate oxidation, pyruvate => acetyl-CoA (M00307)
  Lipoic acid biosynthesis, animals and bacteria, octanoyl-ACP => dihydrolipoyl-H => dihydrolipoyl-E2 (M00883)

Related pathways:
  Citrate cycle (TCA cycle); Fatty acid biosynthesis; Glycine, serine and threonine metabolism; Valine, leucine and isoleucine degradation; Lysine degradation; Pyruvate metabolism
